Cardiolipin Biosynthesis CL(18:1(9Z)/18:4(6Z,9Z,12Z,15Z)/22:5(7Z,10Z,13Z,16Z,19Z)/22:5(4Z,7Z,10Z,13Z,16Z)) (PW216817)

Organism: Homo sapiens
Category: Metabolic

Summary:
Cardiolipin (CL) is an important component of the inner mitochondrial membrane where it constitutes about 20% of the total lipid composition. It is essential for the optimal function of numerous enzymes that are involved in mitochondrial energy metabolism (Wikipedia). Cardiolipin biosynthesis occurs mainly in the mitochondria, but there also exists an alternative synthesis route for CDP-diacylglycerol that takes place in the endoplasmic reticulum. This second route may supplement this pathway. All membrane-localized enzymes are coloured dark green in the image. First, dihydroxyacetone phosphate (or glycerone phosphate) from glycolysis is used by the cytosolic enzyme glycerol-3-phosphate dehydrogenase [NAD(+)] to synthesize sn-glycerol 3-phosphate. Second, the mitochondrial outer membrane enzyme glycerol-3-phosphate acyltransferase esterifies an acyl-group to the sn-1 position of sn-glycerol 3-phosphate to form 1-acyl-sn-glycerol 3-phosphate (lysophosphatidic acid or LPA). Third, the enzyme 1-acyl-sn-glycerol-3-phosphate acyltransferase converts LPA into phosphatidic acid (PA or 1,2-diacyl-sn-glycerol 3-phosphate) by esterifying an acyl-group to the sn-2 position of the glycerol backbone. PA is then transferred to the inner mitochondrial membrane to continue cardiolipin synthesis. Fourth, magnesium-dependent phosphatidate cytidylyltransferase catalyzes the conversion of PA into CDP-diacylglycerol. Fifth, CDP-diacylglycerol--glycerol-3-phosphate 3-phosphatidyltransferase synthesizes phosphatidylglycerophosphate (PGP). Sixth, phosphatidylglycerophosphatase and protein-tyrosine phosphatase dephosphorylates PGP to form phosphatidylglycerol (PG). Last, cardiolipin synthase catalyzes the synthesis of cardiolipin by transferring a phosphatidyl group from a second CDP-diacylglycerol to PG. It requires a divalent metal cation cofactor.

Reactions among these elements:
1. Dihydroxyacetone phosphate + NADH => Glycerol 3-phosphate + NAD; catalyst: Glycerol-3-phosphate dehydrogenase [NAD(+)], cytoplasmic (GPD1)
2. Oleoyl-CoA + Glycerol 3-phosphate => Coenzyme A + LysoPA(18:1(9Z)/0:0); catalyst: Glycerol-3-phosphate acyltransferase (GPAM), glycerol-3-phosphate acyltransferase
3. LysoPA(18:1(9Z)/0:0) + Stearidonoyl-CoA => Coenzyme A + PA(18:1(9Z)/18:4(6Z,9Z,12Z,15Z)); catalyst: 1-Acyl-sn-glycerol-3-phosphate acyltransferase epsilon

Proteins:
Glycerol-3-phosphate dehydrogenase [NAD(+)], cytoplasmic (GPD1, P21695); 1-Acyl-sn-glycerol-3-phosphate acyltransferase epsilon (AGPAT5, Q9NUQ2); Phosphatidate cytidylyltransferase 2 (CDS2, O95674); CDP-diacylglycerol--glycerol-3-phosphate 3-phosphatidyltransferase, mitochondrial (PGS1, Q32NB8); Phosphatidylglycerophosphatase and protein-tyrosine phosphatase 1 (PTPMT1, Q8WUK0); Cardiolipin synthase (CRLS1, Q9UJA2); Glycerol-3-phosphate acyltransferase

Genes in the diagram:
GPAM

Metabolites:
CDP-DG(22:5(7Z,10Z,13Z,16Z,19Z)/22:5(4Z,7Z,10Z,13Z,16Z)); Coenzyme A; Cytidine monophosphate; Cytidine triphosphate; Dihydroxyacetone phosphate; Glycerol 3-phosphate; Hydrogen Ion; LysoPA(18:1(9Z)/0:0); NAD; NADH; Oleoyl-CoA; PA(18:1(9Z)/18:4(6Z,9Z,12Z,15Z)); PG(16:0/16:0); Phosphate; Pyrophosphate; Stearidonoyl-CoA; Water

References:
PMID 16678169, PMID 21173190, PMID 22409430, PMID 16460752